One subsystem of CAG-269_sp904419495 (ParkinsonLab/Chicken_microbiome), a genome-scale metabolic model of an organism or community that the file does not name: 7 reactions and 1 gene.

reaction | equation | compartment | EC | gene rule | PMID
Acetamide amidohydrolase | H2O + Acetamide → NH3 + Acetate | cytosol | 3.5.1.4 | k141_857_3612_2158 | -
2-phenylacetamide amidohydrolase | H2O + H+ + 2-Phenylacetamide → NH3 + PACT | cytosol | 3.5.1.4 | k141_857_3612_2158 | -
Indole-3-acetamide amidohydrolase | H2O + Indole-3-acetamide → NH3 + Indoleacetate | cytosol | 3.5.1.4 | k141_857_3612_2158 | -
4-Guanidinobutanamide amidohydrolase | H2O + 4-Guanidinobutanamide → NH3 + 4-Guanidinobutanoate | cytosol | 3.5.1.4 | k141_857_3612_2158 | -
AMID5 | H2O + Acrylamide → NH3 + Acrylate | cytosol | 3.5.1.4 | k141_857_3612_2158 | -
Acylamide aminohydrolase | H2O + Benzamide → NH3 + Benzoate | cytosol | 3.5.1.4 | k141_857_3612_2158 | -
Monocarboxylic acid amide amidohydrolase | H2O + Monocarboxylic acid amide → NH3 + Carboxylic acid | cytosol | 3.5.1.4 | k141_857_3612_2158 | -

Subsystem: indole-3-acetate biosynthesis III (bacteria)